# Biotin metabolism - Francisella tularensis subsp. holarctica OSU18
KEGG pathway fth00780
Organism: Francisella tularensis subsp. holarctica OSU18 (Prokaryotes > Bacteria > other Gammaproteobacteria > Francisella)
Projected from a reference pathway through KEGG orthologs, so not all of it need apply to this organism.
Class: Metabolism > Metabolism of cofactors and vitamins

Biotin (vitamin H or vitamin B7) is the essential cofactor of biotin-dependent carboxylases, such as pyruvate carboxylase and acetyl-CoA carboxylase. Mammals cannot synthesize biotin, while in bacteria, fungi, and plants it is synthesized from pimelate thioester through different pathways. In E. coli and many organisms, pimelate thioester is derived from malonyl-ACP. The pathway starts with the methylation to malonyl-ACP methyl ester, followed by the fatty acid chain elongation cycle to form pimeloyl-ACP methyl ester, which is then demethylated to form pimeloyl-ACP. Pimeloyl-ACP is converted to biotin through the final four steps in the biotin bicyclic ring assembly, which are conserved among biotin-producing organisms. In B. subtilis, biotin is derived from pimeloyl-ACP formed by oxidative cleavage of long-chain acyl-ACPs. Some bacteria synthesize biotin from pimeloyl-CoA derived from pimelate. Biotin is covalently attached to biotin-dependent carboxylase by biotin protein ligase, also known as holocarboxylase synthase in mammals, to form an active holocarboxylase. After degradation of the biotinylated carboxylase into biocytin, it is further degraded by biotinidase to release free biotin, which is recycled in holocarboxylase synthesis. Biotin is catabolized by beta-oxidation of the valeric acid side chain or oxidation of sulfur in the heterocyclic ring.

Pimeloyl-ACP biosynthesis, BioC-BioH pathway, malonyl-ACP => pimeloyl-ACP (module M00572, complete in this genome)
1) Malonyl-[acyl-carrier protein] => Malonyl-[acp] methyl ester. S-Adenosyl-L-methionine + Malonyl-[acyl-carrier protein] <=> S-Adenosyl-L-homocysteine + Malonyl-[acp] methyl ester (R09543, EC 2.1.1.197). Catalysed by malonyl-CoA O-methyltransferase: bioC (FTH_1247).
2) Malonyl-[acp] methyl ester => 3-Ketoglutaryl-[acp] methyl ester. Malonyl-[acp] methyl ester + Malonyl-[acyl-carrier protein] <=> 3-Ketoglutaryl-[acp] methyl ester + CO2 + Acyl-carrier protein (R10115, EC 2.3.1.179). Catalysed by 3-oxoacyl-[acyl-carrier-protein] synthase II: fabF (FTH_1112).
3) 3-Ketoglutaryl-[acp] methyl ester => 3-Hydroxyglutaryl-[acp] methyl ester. 3-Ketoglutaryl-[acp] methyl ester + NADPH + H+ <=> 3-Hydroxyglutaryl-[acp] methyl ester + NADP+ (R10116, EC 1.1.1.100). Catalysed by 3-oxoacyl-[acyl-carrier protein] reductase: fabG (FTH_1114), FTH_1222.
4) 3-Hydroxyglutaryl-[acp] methyl ester => Enoylglutaryl-[acp] methyl ester. 3-Hydroxyglutaryl-[acp] methyl ester <=> Enoylglutaryl-[acp] methyl ester + H2O (R10117, EC 4.2.1.59). Catalysed by 3-hydroxyacyl-[acyl-carrier-protein] dehydratase: fabZ (FTH_0540).
5) Enoylglutaryl-[acp] methyl ester => Glutaryl-[acp] methyl ester. Enoylglutaryl-[acp] methyl ester + NADPH + H+ <=> Glutaryl-[acp] methyl ester + NADP+ (R10118, EC 1.3.1.10). Catalysed by enoyl-[acyl-carrier protein] reductase I: fabI (FTH_1403).
6) Glutaryl-[acp] methyl ester => 3-Ketopimeloyl-[acp] methyl ester. Glutaryl-[acp] methyl ester + Malonyl-[acyl-carrier protein] <=> 3-Ketopimeloyl-[acp] methyl ester + CO2 + Acyl-carrier protein (R10119, EC 2.3.1.179). Catalysed by 3-oxoacyl-[acyl-carrier-protein] synthase II: fabF.
7) 3-Ketopimeloyl-[acp] methyl ester => 3-Hydroxypimeloyl-[acp] methyl ester. 3-Ketopimeloyl-[acp] methyl ester + NADPH + H+ <=> 3-Hydroxypimeloyl-[acp] methyl ester + NADP+ (R10120, EC 1.1.1.100). Catalysed by 3-oxoacyl-[acyl-carrier protein] reductase: fabG, FTH_1222.
8) 3-Hydroxypimeloyl-[acp] methyl ester => Enoylpimeloyl-[acp] methyl ester. 3-Hydroxypimeloyl-[acp] methyl ester <=> Enoylpimeloyl-[acp] methyl ester + H2O (R10121, EC 4.2.1.59). Catalysed by 3-hydroxyacyl-[acyl-carrier-protein] dehydratase: fabZ.
9) Enoylpimeloyl-[acp] methyl ester => Pimeloyl-[acyl-carrier protein] methyl ester. Enoylpimeloyl-[acp] methyl ester + NADPH + H+ <=> Pimeloyl-[acyl-carrier protein] methyl ester + NADP+ (R10122, EC 1.3.1.10). Catalysed by enoyl-[acyl-carrier protein] reductase I: fabI.
10) Pimeloyl-[acyl-carrier protein] methyl ester => Pimeloyl-[acyl-carrier protein]. Pimeloyl-[acyl-carrier protein] methyl ester + H2O <=> Pimeloyl-[acyl-carrier protein] + Methanol (R09725, EC 3.1.1.85). Catalysed by pimeloyl-[acyl-carrier protein] methyl ester esterase: FTH_1241.

Biotin biosynthesis, pimeloyl-ACP/CoA => biotin (module M00123, complete in this genome)
1) Pimeloyl-[acyl-carrier protein] => 8-Amino-7-oxononanoate. Pimeloyl-[acyl-carrier protein] + L-Alanine <=> 8-Amino-7-oxononanoate + Acyl-carrier protein + CO2 (R10124, EC 2.3.1.47). Catalysed by 8-amino-7-oxononanoate synthase: bioF (FTH_1246).
2) New starting compound: Pimeloyl-CoA => 8-Amino-7-oxononanoate. Pimeloyl-CoA + L-Alanine <=> 8-Amino-7-oxononanoate + CoA + CO2 (R03210, EC 2.3.1.47). Catalysed by 8-amino-7-oxononanoate synthase: bioF.
3) 8-Amino-7-oxononanoate => 7,8-Diaminononanoate. S-Adenosyl-L-methionine + 8-Amino-7-oxononanoate <=> S-Adenosyl-4-methylthio-2-oxobutanoate + 7,8-Diaminononanoate (R03231, EC 2.6.1.62). Catalysed by adenosylmethionine---8-amino-7-oxononanoate aminotransferase: bioA (FTH_1244).
4) 7,8-Diaminononanoate => Dethiobiotin. ATP + 7,8-Diaminononanoate + CO2 <=> ADP + Orthophosphate + Dethiobiotin (R03182, EC 6.3.3.3). Catalysed by dethiobiotin synthetase: bioD (FTH_1248).
5) Dethiobiotin => Biotin. Dethiobiotin + Sulfur donor + 2 S-Adenosyl-L-methionine + 2 e- + 2 H+ <=> Biotin + 2 L-Methionine + 2 5'-Deoxyadenosine (R01078, EC 2.8.1.6). Catalysed by biotin synthase: bioB (FTH_1245).

Further reactions
- 8-Amino-7-(carboxyamino)nonanoate => Dethiobiotin. 8-Amino-7-(carboxyamino)nonanoate + ATP <=> Dethiobiotin + ADP + Orthophosphate (R12934, EC 6.3.3.3). Catalysed by dethiobiotin synthetase: bioD.
- Biotin => Biotinyl-5'-AMP. ATP + Biotin <=> Diphosphate + Biotinyl-5'-AMP (R01074, EC 6.3.4.15). Catalysed by BirA family transcriptional regulator, biotin operon repressor / biotin---[acetyl-CoA-carboxylase] ligase: birA1 (FTH_1249), birA2 (FTH_1532).
- Biotinyl-5'-AMP => Holo-[carboxylase]. Biotinyl-5'-AMP + Apo-[carboxylase] <=> AMP + Holo-[carboxylase] (R05145, EC 6.3.4.15). Catalysed by BirA family transcriptional regulator, biotin operon repressor / biotin---[acetyl-CoA-carboxylase] ligase: birA1, birA2.

Modules complete in this genome
- Biotin biosynthesis, pimeloyl-ACP/CoA => biotin (M00123)
- Pimeloyl-ACP biosynthesis, BioC-BioH pathway, malonyl-ACP => pimeloyl-ACP (M00572)
